Pathway: Other glycan degradation - Enterobacter lignolyticus G5
KEGG pathway kle00511
Organism: Enterobacter lignolyticus G5 (Prokaryotes > Bacteria > Enterobacteria > Pluralibacter)
The steps and any description are KEGG's general ones. This genome's genes are matched to them by orthology.
Class: Metabolism > Glycan biosynthesis and metabolism

Genes
* lacZ (AO703_05315): beta-D-galactosidase [K01190; EC 3.2.1.23]
* ebgA (AO703_18320): beta-D-galactosidase [K12111; EC 3.2.1.23]
* ebgC (AO703_18325): beta-D-galactosidase [K12112]
* AO703_02400: beta-N-acetylhexosaminidase [K12373; EC 3.2.1.52]
* AO703_09320: glycoside hydrolase [K01192; EC 3.2.1.25]
* AO703_15470: N(4)-(beta-N-acetylglucosaminyl)-L-asparaginase [K01444; EC 3.5.1.26]
